Cardiolipin Biosynthesis CL(14:0/14:0/18:1(11Z)/24:1(11Z)) (PW008231)

Organism: Saccharomyces cerevisiae S288C
Source: YMDB

Reactions of these enzymes among the pathway's metabolites:
1. PA(14:0/14:0) + hydron + Cytidine triphosphate => Pyrophosphate + CDP-DG(14:0/14:0); enzyme: Phosphatidate cytidylyltransferase (CDS1), Phosphatidate cytidylyltransferase, mitochondrial (TAM41)
2. CDP-DG(14:0/14:0) + Glycerol 3-phosphate => PGP(14:0/14:0) + hydron + Cytidine monophosphate; enzyme: CDP-diacylglycerol--glycerol-3-phosphate 3-phosphatidyltransferase (PGS1)
3. PGP(14:0/14:0) + water => phosphate + PG(14:0/14:0); enzyme: Phosphatidylglycerophosphatase GEP4, mitochondrial (GEP4)
4. PG(14:0/14:0) + CDP-DG(18:1(11Z)/24:1(11Z)) => Cytidine monophosphate + Hydrogen Ion + CL(14:0/14:0/18:1(11Z)/24:1(11Z)); enzyme: Cardiolipin synthase (CRD1)
5. CL(14:0/14:0/18:1(11Z)/24:1(11Z)) => 1-MLCL(0:0/16:0/16:0/16:0); enzyme: Cld1p (N1P9W4)
6. 2-MLCL(16:0/16:0/16:0/0:0) => CL(14:0/14:0/18:1(11Z)/24:1(11Z)); enzyme: Taz1p (N1NWI7)

Proteins:
Probable 1-acyl-sn-glycerol-3-phosphate acyltransferase (SLC1, YDL052C, P33333); Glycerol-3-phosphate O-acyltransferase 1 (GPT1, YBL011W, P32784); Glycerol-3-phosphate O-acyltransferase 2 (GPT2, YKR067W, P36148); Lysophospholipid acyltransferase (ALE1, YOR175C, Q08548); CDP-diacylglycerol--glycerol-3-phosphate 3-phosphatidyltransferase (PGS1, YCL004W, P25578); Phosphatidate cytidylyltransferase (CDS1, YBR029C, P38221); Cardiolipin synthase (CRD1, YDL142C, Q07560); Lipase 5 (TGL5, YOR081C, Q12043); Lipase 4 (TGL4, YKR089C, P36165); Phosphatidylglycerophosphatase GEP4, mitochondrial (GEP4, YHR100C, P38812); Taz1p (N1NWI7); Cld1p (N1P9W4); Mitochondrial distribution and morphology protein 35 (MDM35, YKL053C-A, O60200); Mitochondrial distribution and morphology protein 10 (MDM10, YAL010C, P18409); Maintenance of mitochondrial morphology protein 1 (MMM1, YLL006W, P41800); Mitochondrial distribution and morphology protein 34 (MDM34, YGL219C, P53083); Phosphatidate cytidylyltransferase, mitochondrial (TAM41, YGR046W, P53230); Protein UPS1, mitochondrial (UPS1, YLR193C, Q05776); Lysophosphatidic acid:oleoyl-CoA acyltransferase 1 (LOA1, YPR139C, Q06508); Mitochondrial distribution and morphology protein 12 (MDM12, YOL009C, Q92328)

Metabolites:
Coenzyme A; Glycerol 3-phosphate; Pyrophosphate; LPA(16:0/0:0); Cytidine triphosphate; Palmityl-CoA; Dihydroxyacetone phosphate; Cytidine monophosphate; NADPH; NADP; hexadec-2-enoyl-CoA; palmitoyl-CoA; hydron; water; phosphate; PA(16:0/16:1(9Z)); CL(14:0/14:0/18:1(11Z)/24:1(11Z)); 1-MLCL(0:0/16:0/16:0/16:0); 2-MLCL(16:0/16:0/16:0/0:0); CDP-DG(14:0/14:0); CDP-DG(18:1(11Z)/24:1(11Z)); PA(14:0/14:0); PG(14:0/14:0); Glycerone phosphate; PGP(14:0/14:0)